KBase model GCF_001021935.1: Exchange and demand reactions
Organism: Xanthomonas translucens pv. undulosa
70 reactions.

Boundary reactions, extracellular space, leaves the system: Arsenate; CO2; L-Alanine; Succinate; Fumarate; Glycine; L-Serine; Thyminose; BET; D-Alanine; Nitrate; D-Methionine; Salicin; Sorbitol; Dulcose; D-Mannose; Hg2+; D-Mannitol; Sucrose; Maltose; ocdca; Nitrite; L-methionine R-oxide; D-Serine; Palmitate; Ursin; Xylose; Spermidine; H2S2O3; 4-Hydroxy-benzylalcohol; L-Malate; D-Ribose; Cd2+; Arsenite; Cbl; Myristic acid; Glycerol; L-Methionine S-oxide; L-Glutamate; GLUM; PPi; Putrescine; Pb; N-Acetyl-D-glucosamine; L-Methionine; L-Proline; TRHL; 2-keto-3-deoxygluconate; D-Fructose.

Boundary reactions, extracellular space, both ways: Fe2+; Co2+; Mg; Zn2+; Mn2+; Cl-; fe3; D-Glucose; NH3; Na+; Phosphate; Ca2+; K+; O2; H+; H2O; Cu2+; Sulfate.

Boundary reactions, cytosol, leaves the system: glycogen(n-1); S-Adenosyl-4-methylthio-2-oxobutanoate; Biomass.